382_genome (pavan-kumar-s/community_modelling): (8E,10E)-dodeca-8,10-dienol biosynthesis
Organism: an organism or community that the file does not name
59 reactions and 7 genes.

- CoA + 3-Oxoadipyl-CoA → Acetyl-CoA + Succinyl-CoA in the cytosol. Succinyl-CoA:acetyl-CoA C-acyltransferase (EC 2.3.1.16), encoded by NODE_1_1004369_1003062 or NODE_1_2610242_2609082 or NODE_1_875269_876444 or NODE_1_1499623_1498448.
- Acetyl-CoA + Propionyl-CoA ⇌ CoA + 2-Methylacetoacetyl-CoA in the cytosol. acetyl-CoA:propanoyl-CoA 2-C-acetyltransferase (EC 2.3.1.16), encoded by NODE_1_1004369_1003062 or NODE_1_2610242_2609082 or NODE_1_875269_876444 or NODE_1_1499623_1498448.
- Acetyl-CoA + Butyryl-CoA ⇌ CoA + 3-Oxohexanoyl-CoA in the cytosol. butanoyl-CoA:acetyl-CoA C-butanoyltransferase (EC 2.3.1.16, 2.3.1.9), encoded by NODE_1_2610242_2609082 or NODE_1_1004369_1003062 or NODE_1_875269_876444 or NODE_1_1499623_1498448.
- NAD + (S)-Hydroxyhexanoyl-CoA ⇌ H+ + NADH + 3-Oxohexanoyl-CoA in the cytosol. (S)-Hydroxyhexanoyl-CoA:NAD+ oxidoreductase (EC 1.1.1.35), encoded by NODE_1_2612441_2610255 or NODE_1_1003059_1000918.
- Acetyl-CoA + Octanoyl-CoA ⇌ CoA + 3-Oxodecanoyl-CoA in the cytosol. Octanoyl-CoA:acetyl-CoA C-acyltransferase (EC 2.3.1.16), encoded by NODE_1_1004369_1003062 or NODE_1_2610242_2609082 or NODE_1_875269_876444 or NODE_1_1499623_1498448.
- NAD + (S)-Hydroxydecanoyl-CoA ⇌ H+ + NADH + 3-Oxodecanoyl-CoA in the cytosol. (S)-Hydroxydecanoyl-CoA:NAD+ oxidoreductase (EC 1.1.1.35), encoded by NODE_1_2612441_2610255 or NODE_1_1003059_1000918.
- Acetyl-CoA + Myristoyl-CoA ⇌ CoA + 3-Oxopalmitoyl-CoA in the cytosol. myristoyl-CoA:acetylCoA C-myristoyltransferase (EC 2.3.1.16), encoded by NODE_1_1004369_1003062 or NODE_1_2610242_2609082 or NODE_1_875269_876444 or NODE_1_1499623_1498448.
- NAD + (S)-3-Hydroxyhexadecanoyl-CoA ⇌ H+ + NADH + 3-Oxopalmitoyl-CoA in the cytosol. (S)-3-Hydroxyhexadecanoyl-CoA:NAD+ oxidoreductase (EC 1.1.1.35), encoded by NODE_1_2612441_2610255 or NODE_1_1003059_1000918.
- Acetyl-CoA + Decanoyl-CoA ⇌ CoA + 3-Oxododecanoyl-CoA in the cytosol. Decanoyl-CoA:acetyl-CoA C-acyltransferase (EC 2.3.1.16), encoded by NODE_1_1004369_1003062 or NODE_1_2610242_2609082 or NODE_1_875269_876444 or NODE_1_1499623_1498448.
- NAD + (S)-3-Hydroxydodecanoyl-CoA ⇌ H+ + NADH + 3-Oxododecanoyl-CoA in the cytosol. (S)-3-Hydroxydodecanoyl-CoA:NAD+ oxidoreductase (EC 1.1.1.35), encoded by NODE_1_2612441_2610255 or NODE_1_1003059_1000918.
- Acetyl-CoA + Hexanoyl-CoA ⇌ CoA + 3-Oxooctanoyl-CoA in the cytosol. Hexanoyl-CoA:acetyl-CoA C-acyltransferase (EC 2.3.1.16), encoded by NODE_1_1004369_1003062 or NODE_1_2610242_2609082 or NODE_1_875269_876444 or NODE_1_1499623_1498448.
- NAD + (S)-Hydroxyoctanoyl-CoA ⇌ H+ + NADH + 3-Oxooctanoyl-CoA in the cytosol. (S)-Hydroxyoctanoyl-CoA:NAD+ oxidoreductase (EC 1.1.1.35), encoded by NODE_1_2612441_2610255 or NODE_1_1003059_1000918.
- CoA + Benzoyl acetyl-CoA ⇌ H+ + Acetyl-CoA + Benzoyl-CoA in the cytosol. rxn03796 (EC 2.3.1.16), encoded by NODE_1_1004369_1003062 or NODE_1_2610242_2609082 or NODE_1_875269_876444 or NODE_1_1499623_1498448.
- Acetyl-CoA + Acyl-CoA ⇌ CoA + 3-Oxoacyl-CoA in the cytosol. Acyl-CoA:acetyl-CoA C-acyltransferase (EC 2.3.1.16), encoded by NODE_1_1004369_1003062 or NODE_1_2610242_2609082 or NODE_1_875269_876444 or NODE_1_1499623_1498448.
- NAD + (S)-3-Hydroxyacyl-CoA ⇌ H+ + NADH + 3-Oxoacyl-CoA in the cytosol. (3S)-3-Hydroxyacyl-CoA:NAD+ oxidoreductase (EC 1.1.1.35), encoded by NODE_1_2612441_2610255 or NODE_1_1003059_1000918.
- Acetyl-CoA + Lauroyl-CoA ⇌ CoA + 3-Oxotetradecanoyl-CoA in the cytosol. Lauroyl-CoA:acetyl-CoA C-acyltransferase (EC 2.3.1.16), encoded by NODE_1_1004369_1003062 or NODE_1_2610242_2609082 or NODE_1_875269_876444 or NODE_1_1499623_1498448.
- H+ + NADH + 3-Oxotetradecanoyl-CoA → NAD + (S)-3-Hydroxytetradecanoyl-CoA in the cytosol. (S)-3-Hydroxytetradecanoyl-CoA:NAD+ oxidoreductase (EC 1.1.1.35), encoded by NODE_1_2612441_2610255 or NODE_1_1003059_1000918.
- (S)-3-Hydroxytetradecanoyl-CoA ⇌ H2O + (2E)-Tetradecenoyl-CoA in the cytosol. (S)-3-Hydroxytetradecanoyl-CoA hydro-lyase (EC 4.2.1.17), encoded by NODE_1_2612441_2610255 or NODE_1_1003059_1000918.
- H+ + FAD + Myristoyl-CoA ⇌ FADH2 + (2E)-Tetradecenoyl-CoA in the cytosol. Tetradecanoyl-CoA:(acceptor) 2,3-oxidoreductase (EC 1.3.8.8), encoded by NODE_1_3565750_3563309.
- Acetyl-CoA + OPC6-CoA ⇌ CoA + 3-Oxo-OPC8-CoA in the cytosol. rxn07681 (EC 2.3.1.16), encoded by NODE_1_1004369_1003062 or NODE_1_2610242_2609082 or NODE_1_875269_876444 or NODE_1_1499623_1498448.
- NAD + 3-Hydroxy-OPC8-CoA ⇌ H+ + NADH + 3-Oxo-OPC8-CoA in the cytosol. rxn07680 (EC 1.1.1.35), encoded by NODE_1_2612441_2610255 or NODE_1_1003059_1000918.
- Acetyl-CoA + OPC4-CoA ⇌ CoA + 3-Oxo-OPC6-CoA in the cytosol. rxn07685 (EC 2.3.1.16), encoded by NODE_1_1004369_1003062 or NODE_1_2610242_2609082 or NODE_1_875269_876444 or NODE_1_1499623_1498448.
- NAD + 3-Hydroxy-OPC6-CoA ⇌ H+ + NADH + 3-Oxo-OPC6-CoA in the cytosol. rxn07684 (EC 1.1.1.35), encoded by NODE_1_2612441_2610255 or NODE_1_1003059_1000918.
- Acetyl-CoA + (+)-7-Isojasmonic acid CoA ⇌ CoA + 3-Oxo-OPC4-CoA in the cytosol. rxn07689 (EC 2.3.1.16), encoded by NODE_1_1004369_1003062 or NODE_1_2610242_2609082 or NODE_1_875269_876444 or NODE_1_1499623_1498448.
- NAD + 3-Hydroxy-OPC4-CoA ⇌ H+ + NADH + 3-Oxo-OPC4-CoA in the cytosol. rxn07688 (EC 1.1.1.35), encoded by NODE_1_2612441_2610255 or NODE_1_1003059_1000918.
- Acetyl-CoA + (4Z,7Z,10Z,13Z,16Z,19Z)-Docosahexaenoyl-CoA ⇌ CoA + (6Z,9Z,12Z,15Z,18Z,21Z)-3-Oxotetracosahexa-6,9,12,15,18,21-enoyl-CoA in the cytosol. rxn07727 (EC 2.3.1.16), encoded by NODE_1_1004369_1003062 or NODE_1_2610242_2609082 or NODE_1_875269_876444 or NODE_1_1499623_1498448.
- NAD + (6Z,9Z,12Z,15Z,18Z,21Z)-3-Hydroxytetracosahexa-6,9,12,15,18,21- enoyl-CoA ⇌ H+ + NADH + (6Z,9Z,12Z,15Z,18Z,21Z)-3-Oxotetracosahexa-6,9,12,15,18,21-enoyl-CoA in the cytosol. rxn07726 (EC 1.1.1.35, 1.1.1.211), encoded by NODE_1_2612441_2610255 or NODE_1_1003059_1000918.
- Acetyl-CoA + (4Z,7Z,10Z,13Z,16Z)-Docosapentaenoyl-CoA ⇌ CoA + (6Z,9Z,12Z,15Z,18Z)-3-Oxotetracosapenta-6,9,12,15,18-enoyl-CoA in the cytosol. rxn07743 (EC 2.3.1.16), encoded by NODE_1_1004369_1003062 or NODE_1_2610242_2609082 or NODE_1_875269_876444 or NODE_1_1499623_1498448.
- NAD + (6Z,9Z,12Z,15Z,18Z)-3-Hydroxytetracosapenta-6,9,12,15,18-enoyl-CoA ⇌ H+ + NADH + (6Z,9Z,12Z,15Z,18Z)-3-Oxotetracosapenta-6,9,12,15,18-enoyl-CoA in the cytosol. rxn07742 (EC 1.1.1.35, 1.1.1.211), encoded by NODE_1_2612441_2610255 or NODE_1_1003059_1000918.
- CoA + 7-Methyl-3-oxo-6-octenoyl-CoA ⇌ Acetyl-CoA + 5-Methylhex-4-enoyl-CoA in the cytosol. 7-methyl-3-oxo-6-octenoyl-CoA:acetyl-CoA C-acyltransferase (EC 2.3.1.16), encoded by NODE_1_1004369_1003062 or NODE_1_2610242_2609082 or NODE_1_875269_876444 or NODE_1_1499623_1498448.
- CoA + 5-Methyl-3-oxo-4-hexenoyl-CoA ⇌ H+ + Acetyl-CoA + Dimethylacryloyl-CoA in the cytosol. 3-methylcrotonyl-CoA:acetyl-CoA C-acyltransferase (EC 2.3.1.16), encoded by NODE_1_1004369_1003062 or NODE_1_2610242_2609082 or NODE_1_875269_876444 or NODE_1_1499623_1498448.
- 3-Hydroxyisovaleryl-CoA ⇌ H2O + H+ + Dimethylacryloyl-CoA in the cytosol. 3-Hydroxyisopentyl-CoA hydro-lyase (EC 4.2.1.17), encoded by NODE_1_2612441_2610255 or NODE_1_1003059_1000918.
- 3-Hydroxypropanoyl-CoA ⇌ H2O + Acrylyl-CoA in the cytosol. 3-Hydroxypropionyl-CoA hydro-lyase (EC 4.2.1.17), encoded by NODE_1_2612441_2610255 or NODE_1_1003059_1000918.
- H+ + FAD + Octanoyl-CoA ⇌ FADH2 + (2E)-Octenoyl-CoA in the cytosol. Octanoyl-CoA:oxygen 2-oxidoreductase (EC 1.3.8.8), encoded by NODE_1_3565750_3563309.
- (S)-Hydroxyoctanoyl-CoA ⇌ H2O + (2E)-Octenoyl-CoA in the cytosol. (S)-Hydroxyoctanoyl-CoA hydro-lyase (EC 4.2.1.17), encoded by NODE_1_2612441_2610255 or NODE_1_1003059_1000918.
- H+ + FAD + Lauroyl-CoA ⇌ FADH2 + (2E)-Dodecenoyl-CoA in the cytosol. Lauroyl-CoA:(acceptor) 2,3-oxidoreductase (EC 1.3.8.8), encoded by NODE_1_3565750_3563309.
- (S)-3-Hydroxydodecanoyl-CoA ⇌ H2O + (2E)-Dodecenoyl-CoA in the cytosol. (S)-3-Hydroxydodecanoyl-CoA hydro-lyase (EC 4.2.1.17), encoded by NODE_1_2612441_2610255 or NODE_1_1003059_1000918.
- 2-methyl-3-hydroxy-butyryl-CoA ⇌ H2O + Tiglyl-CoA in the cytosol. (2S,3S)-3-Hydroxy-2-methylbutanoyl-CoA hydro-liase (EC 4.2.1.17), encoded by NODE_1_2612441_2610255 or NODE_1_1003059_1000918.
- H2O + H+ + Tiglyl-CoA ⇌ 3-Hydroxy-2-methyl-butyryl-CoA in the cytosol. Enoyl-CoA-hydratase-1 (EC 4.2.1.17), encoded by NODE_1_2612441_2610255 or NODE_1_1003059_1000918.
- H2O + Methacrylyl-CoA ⇌ (S)-3-Hydroxyisobutyryl-CoA in the cytosol. (S)-3-Hydroxyisobutyryl-CoA hydro-lyase (EC 4.2.1.17), encoded by NODE_1_2612441_2610255 or NODE_1_1003059_1000918.
- (S)-3-Hydroxyhexadecanoyl-CoA ⇌ H2O + (2E)-Hexadecenoyl-CoA in the cytosol. (S)-3-Hydroxyhexadecanoyl-CoA hydro-lyase (EC 4.2.1.17), encoded by NODE_1_2612441_2610255 or NODE_1_1003059_1000918.
- (S)-Hydroxydecanoyl-CoA ⇌ H2O + (2E)-Decenoyl-CoA in the cytosol. (S)-Hydroxydecanoyl-CoA hydro-lyase (EC 4.2.1.17), encoded by NODE_1_2612441_2610255 or NODE_1_1003059_1000918.
- H+ + FAD + Decanoyl-CoA ⇌ FADH2 + (2E)-Decenoyl-CoA in the cytosol. Decanoyl-CoA:(acceptor) 2,3-oxidoreductase (EC 1.3.8.8), encoded by NODE_1_3565750_3563309.
- (S)-Hydroxyhexanoyl-CoA ⇌ H2O + (2E)-Hexenoyl-CoA in the cytosol. (S)-Hydroxyhexanoyl-CoA hydro-lyase (EC 4.2.1.17), encoded by NODE_1_2612441_2610255 or NODE_1_1003059_1000918.
- H+ + FAD + Hexanoyl-CoA ⇌ FADH2 + (2E)-Hexenoyl-CoA in the cytosol. Hexanoyl-CoA:(acceptor) 2,3-oxidoreductase (EC 1.3.8.8), encoded by NODE_1_3565750_3563309.
- CoA + 3alpha,7alpha-Dihydroxy-5beta-24-oxocholestanoyl-CoA → Propionyl-CoA + Chenodeoxyglycocholoyl-CoA in the cytosol. acetyl-CoA C-acyltransferase, putative / 3-ketoacyl-CoA thiolase, putative (EC 2.3.1.16), encoded by NODE_1_1004369_1003062 or NODE_1_2610242_2609082 or NODE_1_875269_876444 or NODE_1_1499623_1498448.
- H2O + cis-2-Methyl-5-isopropylhexa-2,5-dienoyl-CoA ⇌ 3-Hydroxy-2,6-dimethyl-5-methylene-heptanoyl-CoA in the cytosol. cis-2-Methyl-5-isopropylhexa-2,5-dienoyl-CoA hydro-lyase (EC 4.2.1.17), encoded by NODE_1_2612441_2610255 or NODE_1_1003059_1000918.
- H2O + trans-2-Methyl-5-isopropylhexa-2,5-dienoyl-CoA ⇌ 3-Hydroxy-2,6-dimethyl-5-methylene-heptanoyl-CoA in the cytosol. trans-2-Methyl-5-isopropylhexa-2,5-dienoyl-CoA hydro-lyase (EC 4.2.1.17), encoded by NODE_1_2612441_2610255 or NODE_1_1003059_1000918.
- H2O + 5-Carboxy-2-pentenoyl-CoA ⇌ H+ + (3S)-3-Hydroxyadipyl-CoA in the cytosol. (3S)-3-hydroxyacyl-CoA hydro-lyase (EC 4.2.1.17), encoded by NODE_1_2612441_2610255 or NODE_1_1003059_1000918.
- (S)-3-Hydroxyacyl-CoA ⇌ H2O + trans-2-Enoyl-CoA in the cytosol. (3S)-3-Hydroxyacyl-CoA hydro-lyase (EC 4.2.1.17), encoded by NODE_1_2612441_2610255 or NODE_1_1003059_1000918.
- (R)-3-Hydroxyacyl-CoA ⇌ H2O + cis-2,3-Dehydroacyl-CoA in the cytosol. (3R)-3-Hydroxyacyl-CoA hydro-lyase (EC 4.2.1.17), encoded by NODE_1_2612441_2610255 or NODE_1_1003059_1000918.
- 3-Hydroxy-OPC8-CoA ⇌ H2O + trans-2-Enoyl-OPC8-CoA in the cytosol. rxn07679 (EC 4.2.1.17), encoded by NODE_1_2612441_2610255 or NODE_1_1003059_1000918.
- 3-Hydroxy-OPC6-CoA ⇌ H2O + trans-2-Enoyl-OPC6-CoA in the cytosol. rxn07683 (EC 4.2.1.17), encoded by NODE_1_2612441_2610255 or NODE_1_1003059_1000918.
- 3-Hydroxy-OPC4-CoA ⇌ H2O + trans-2-Enoyl-OPC4-CoA in the cytosol. rxn07687 (EC 4.2.1.17), encoded by NODE_1_2612441_2610255 or NODE_1_1003059_1000918.
- H2O + (2E)-5-Methylhexa-2,4-dienoyl-CoA ⇌ 3-Hydroxy-5-methylhex-4-enoyl-CoA in the cytosol. 3-hydroxy-5-methylhex-4-enoyl-CoA hydro-lyase (EC 4.2.1.17), encoded by NODE_1_2612441_2610255 or NODE_1_1003059_1000918.
- (S)-3-Hydroxyoctadecanoyl-CoA ⇌ H2O + (2E)-Octadecenoyl-CoA in the cytosol. 3-hydroxyacyl-CoA dehydratase (3-hydroxyoctadecanoyl-CoA) (EC 4.2.1.17), encoded by NODE_1_2612441_2610255 or NODE_1_1003059_1000918.
- CoA + 3-Oxostearoyl-CoA → H+ + Acetyl-CoA + Palmitoyl-CoA in the cytosol. 3-ketoacyl-CoA thiolase (EC 2.3.1.16), encoded by NODE_1_1004369_1003062 or NODE_1_2610242_2609082 or NODE_1_875269_876444 or NODE_1_1499623_1498448.
- H+ + FAD + Palmitoyl-CoA → FADH2 + (2E)-Hexadecenoyl-CoA in the cytosol. Palmitoyl-CoA:oxygen 2-oxidoreductase (EC 1.3.8.8), encoded by NODE_1_3565750_3563309.
- H2O + H+ + Methacrylyl-CoA ⇌ 3-Hydroxyisobutyryl-CoA in the cytosol. Enoyl-CoA hydratase (EC 4.2.1.17), encoded by NODE_1_2612441_2610255 or NODE_1_1003059_1000918.